Model Exported from COBRA Toolbox (emilpaulitz/PCM): MetaCyc:L-methionine biosynthesis II
Organism: Arabidopsis thaliana
4 reactions and 8 genes.

- Homocysteine + 5-Methyltetrahydropteroyltri-L-glutamate => L-Methionine + Tetrahydropteroyltri-L-glutamate in the chloroplast. 5-Methyltetrahydropteroyltri-L-glutamate:L-homocysteine S-methyltransferase (EC 2.1.1.14), no gene assigned.
- Adenosine 5-triphosphate + Homoserine => Adenosine 5-diphosphate + H+, proton + O-Phosphohomoserine in the chloroplast. H-Ser kinase (EC 2.7.1.39), encoded by CFC21_019084 or CFC21_025535 or CFC21_031825 or CFC21_085677 or CFC21_090573 or CFC21_094878 or CFC21_094891.
- Dehydroalanine => 2-Iminopropanoate in the chloroplast. R11100 (EC 4.1.99.1, 4.1.99.2, 4.3.1.17, 4.3.3.8), encoded by P25306. Evidence and GPR from Uniprot or BRENDA
- H2O, water + 2-Iminopropanoate => Ammonia + Pyruvate in the chloroplast. 2-iminopropanoate aminohydrolase (EC 3.5.99.10, 4.1.99.1, 4.1.99.2, 4.3.1.17), encoded by P25306. Evidence and GPR from Uniprot or BRENDA

Genes: CFC21_019084, CFC21_025535, CFC21_031825, CFC21_085677, CFC21_090573, CFC21_094878, CFC21_094891, P25306